One subsystem of Generated from BioCyc Pathway/Genome Database (SystemsBioinformatics/pub-data), a genome-scale metabolic model of an organism or community that the file does not name: 3 reactions and 2 genes.

1. RXN-16909
   hydrogencarbonate + ATP → carboxyphosphate + ADP  (CCO-CYTOSOL)
   Genes: (BP1452) or (BP1453)
   Note: BIOCYC: RXN-16909

2. RXN-16910
   carboxyphosphate + ammonium → carbamate + phosphate + 2 H+  (CCO-CYTOSOL)
   Genes: (BP1452) or (BP1453)
   Note: BIOCYC: RXN-16910

3. ATP:carbamate phosphotransferase, EC 2.7.2.-
   carbamate + ATP → carbamoyl phosphate + ADP  (CCO-CYTOSOL)
   Genes: (BP1452) or (BP1453)
   Note: BIOCYC: RXN-14196

Subsystem: PWY-7693, PWY-4984, ARGSYN-PWY, ARGSYNBSUB-PWY